Path2Models BMID000000141981: Biosynthesis of vancomycin group antibiotics
Organism: Bifidobacterium adolescentis (strain ATCC 15703 / DSM 20083 / NCTC 11814 / E194a)
1 reaction and 2 genes.
The model assigns no subsystems; reactions are grouped by the KEGG pathway of their KEGG reaction, so a group may be only a fragment of its pathway. Arrows are two-way because the pipeline did not curate directions.

reaction | equation | compartment | EC | gene rule | PMID
dTDPglucose 4,6-hydro-lyase | H2O + dTDP-4-dehydro-6-deoxy-alpha-D-glucose ⇌ dTDP-alpha-D-glucose | intracellular | 4.2.1.46 | rfbB or rfbB or MetaCyc_GHPT_1566_MONOMER | -

Genes: rfbB, MetaCyc_GHPT_1566_MONOMER